One subsystem of Genome-scale model of Yarrowia lipolytica W29 (yhong075-sketch/iyali26_gem), a genome-scale metabolic model of Yarrowia lipolytica: 55 reactions.

reaction | equation | compartment | EC | gene rule | PMID
laurate transport, cytoplasm-ER membrane | laurate [cytoplasm] <-> laurate [endosomal membrane] | several | - | - | -
myristate transport, cytoplasm-ER membrane | myristate [cytoplasm] <-> myristate [endosomal membrane] | several | - | - | -
palmitate transport, cytoplasm-ER membrane | palmitate [cytoplasm] <-> palmitate [endosomal membrane] | several | - | - | -
palmitoleate transport, cytoplasm-ER membrane | palmitoleate [cytoplasm] <-> palmitoleate [endosomal membrane] | several | - | - | -
stearate transport, cytoplasm-ER membrane | stearate [cytoplasm] <-> stearate [endosomal membrane] | several | - | - | -
oleate transport, cytoplasm-ER membrane | oleate [cytoplasm] <-> oleate [endosomal membrane] | several | - | - | -
malonyl-CoA transport, cytoplasm-ER membrane | malonyl-CoA [cytoplasm] <-> malonyl-CoA [endosomal membrane] | several | - | - | -
lauroyl-CoA transport, cytoplasm-ER membrane | lauroyl-CoA [cytoplasm] <-> lauroyl-CoA [endosomal membrane] | several | - | - | -
myristoyl-CoA transport, cytoplasm-ER membrane | myristoyl-CoA [cytoplasm] <-> myristoyl-CoA [endosomal membrane] | several | - | - | -
palmitoyl-CoA transport, cytoplasm-ER membrane | palmitoyl-CoA [cytoplasm] <-> palmitoyl-CoA [endosomal membrane] | several | - | - | -
palmitoleoyl-CoA transport, cytoplasm-ER membrane | palmitoleoyl-CoA [cytoplasm] <-> palmitoleoyl-CoA [endosomal membrane] | several | - | - | -
stearoyl-CoA transport, cytoplasm-ER membrane | stearoyl-CoA [cytoplasm] <-> stearoyl-CoA [endosomal membrane] | several | 3.6.3.47 | - | -
oleoyl-CoA transport, cytoplasm-ER membrane | oleoyl-CoA [cytoplasm] <-> oleoyl-CoA [endosomal membrane] | several | - | - | -
icosanoyl-CoA transport, cytoplasm-ER membrane | icosanoyl-CoA [cytoplasm] <-> icosanoyl-CoA [endosomal membrane] | several | - | - | -
docosanoyl-CoA transport, cytoplasm-ER membrane | docosanoyl-CoA [cytoplasm] <-> docosanoyl-CoA [endosomal membrane] | several | - | - | -
tetracosanoyl-CoA transport, cytoplasm-ER membrane | tetracosanoyl-CoA [cytoplasm] <-> tetracosanoyl-CoA [endosomal membrane] | several | - | - | -
hexacosanoyl-CoA transport, cytoplasm-ER membrane | hexacosanoyl-CoA [cytoplasm] <-> hexacosanoyl-CoA [endosomal membrane] | several | - | - | -
H+ transport, cytoplasm-ER membrane | H+_p+1 [cytoplasm] <-> H+_p+1 [endosomal membrane] | several | - | - | -
H2O transport, cytoplasm-ER membrane | H2O [cytoplasm] <-> H2O [endosomal membrane] | several | - | - | -
CO2 transport, cytoplasm-ER membrane | carbon dioxide [cytoplasm] <-> carbon dioxide [endosomal membrane] | several | - | - | -
coenzyme A transport, cytoplasm-ER membrane | coenzyme A [cytoplasm] <-> coenzyme A [endosomal membrane] | several | - | - | -
NADPH transport, cytoplasm-ER membrane | NADPH [cytoplasm] <-> NADPH [endosomal membrane] | several | - | - | -
NADP(+) transport, cytoplasm-ER membrane | NADP(+)_C21H28N7O17P3 [cytoplasm] <-> NADP(+)_C21H28N7O17P3 [endosomal membrane] | several | - | - | -
O2 transport, cytoplasm-ER membrane | oxygen [cytoplasm] <-> oxygen [endosomal membrane] | several | - | - | -
NADH transport, cytoplasm-ER membrane | NADH [cytoplasm] <-> NADH [endosomal membrane] | several | - | - | -
NAD transport, cytoplasm-ER membrane | NAD [cytoplasm] <-> NAD [endosomal membrane] | several | - | - | -
glycerol 3-phosphate transport, cytoplasm-ER membrane | glycerol 3-phosphate [cytoplasm] <-> glycerol 3-phosphate [endosomal membrane] | several | - | - | -
dihydroxyacetone phosphate transport, cytoplasm-ER membrane | dihydroxyacetone phosphate [cytoplasm] <-> dihydroxyacetone phosphate [endosomal membrane] | several | - | - | -
diphosphate transport, cytoplasm-ER membrane | diphosphate [cytoplasm] <-> diphosphate [endosomal membrane] | several | - | - | -
phosphate transport, cytoplasm-ER membrane | phosphate [cytoplasm] <-> phosphate [endosomal membrane] | several | - | - | -
CTP transport, cytoplasm-ER membrane | CTP [cytoplasm] <-> CTP [endosomal membrane] | several | - | - | -
CDP transport, cytoplasm-ER membrane | CDP [cytoplasm] <-> CDP [endosomal membrane] | several | - | - | -
CMP transport, cytoplasm-ER membrane | CMP [cytoplasm] <-> CMP [endosomal membrane] | several | - | - | -
CDP-ethanolamine transport, cytoplasm-ER membrane | CDP-ethanolamine [cytoplasm] <-> CDP-ethanolamine [endosomal membrane] | several | - | - | -
CDP-choline transport, cytoplasm-ER membrane | CDP-choline [cytoplasm] <-> CDP-choline [endosomal membrane] | several | - | - | -
ATP transport, cytoplasm-ER membrane | ATP [cytoplasm] <-> ATP [endosomal membrane] | several | - | - | -
AMP transport, cytoplasm-ER membrane | AMP [cytoplasm] <-> AMP [endosomal membrane] | several | - | - | -
L-serine transport, cytoplasm-ER membrane | L-serine [cytoplasm] <-> L-serine [endosomal membrane] | several | - | - | -
myo-inositol transport, cytoplasm-ER membrane | myo-inositol [cytoplasm] <-> myo-inositol [endosomal membrane] | several | - | - | -
S-adenosyl-L-methionine transport, cytoplasm-ER membrane | S-adenosyl-L-methionine [cytoplasm] <-> S-adenosyl-L-methionine [endosomal membrane] | several | - | - | -
S-adenosyl-L-homocysteine transport, cytoplasm-ER membrane | S-adenosyl-L-homocysteine [cytoplasm] <-> S-adenosyl-L-homocysteine [endosomal membrane] | several | - | - | -
episterol transport, cytoplasm-ER membrane | episterol [cytoplasm] <-> episterol [endosomal membrane] | several | - | - | -
fecosterol transport, cytoplasm-ER membrane | fecosterol [cytoplasm] <-> fecosterol [endosomal membrane] | several | - | - | -
lanosterol transport, cytoplasm-ER membrane | lanosterol [cytoplasm] <-> lanosterol [endosomal membrane] | several | - | - | -
ergosterol transport, cytoplasm-ER membrane | ergosterol [cytoplasm] <-> ergosterol [endosomal membrane] | several | - | - | -
zymosterol transport, cytoplasm-ER membrane | zymosterol [cytoplasm] <-> zymosterol [endosomal membrane] | several | - | - | -
sn-glycero-3-phosphocholine transport, ER membrane-cytoplasm | sn-glycero-3-phosphocholine [endosomal membrane] <-> sn-glycero-3-phosphocholine [cytoplasm] | several | - | - | -
phosphatidyl-L-serine transport, ER membrane-cytoplasm | phosphatidyl-L-serine [endosomal membrane] <-> phosphatidyl-L-serine [cytoplasm] | several | - | - | -
phosphatidylcholine transport, ER membrane-cytoplasm | phosphatidylcholine [endosomal membrane] <-> phosphatidylcholine [cytoplasm] | several | - | - | -
phosphatidylethanolamine transport, ER membrane-cytoplasm | phosphatidylethanolamine [endosomal membrane] <-> phosphatidylethanolamine [cytoplasm] | several | - | - | -
triglyceride transport, ER membrane-cytoplasm | triglyceride [endosomal membrane] <-> triglyceride [cytoplasm] | several | - | - | -
diglyceride transport, cytoplasm-ER membrane | diglyceride [cytoplasm] <-> diglyceride [endosomal membrane] | several | - | - | -
1-phosphatidyl-1D-myo-inositol transport, cytoplasm-ER membrane | 1-phosphatidyl-1D-myo-inositol [cytoplasm] <-> 1-phosphatidyl-1D-myo-inositol [endosomal membrane] | several | - | - | -
linoleoyl-CoA transport, cytoplasm-ER membrane | linoleoyl-CoA [cytoplasm] <-> linoleoyl-CoA [endosomal membrane] | several | - | - | -
Glyceron phosphate transport | acylglycerone phosphate [endosomal membrane] <-> Glyceron phosphate [cytoplasm] | several | - | - | -

Subsystem: Transport, ER membrane